EMBL GEMs Clostridium dakarense FF1: Cofactor and Prosthetic Group Biosynthesis
Organism: Clostridium dakarense FF1
76 reactions and 64 genes.
The model file names no subsystems; reactions are grouped by the subsystem or pathway that their identifiers have in BiGG, VMH, KEGG or MetaCyc, so a group may be only a fragment of its pathway.

reaction | equation | compartment | EC | gene rule | PMID
Acyl-carrier protein synthase | Apoprotein + CoA => Acyl carrier protein + H+ + Adenosine 3',5'-bisphosphate | cytosol | 2.7.8.7 | WP_042277992.1 | -
4-amino-4-deoxychorismate synthase | Chorismate + L-Glutamine => 4-amino-4-deoxychorismate + L-Glutamate | cytosol | 2.6.1.85 | WP_042275190.1 and WP_042275192.1 | -
4-aminobenzoate synthase | 4-amino-4-deoxychorismate => 4-Aminobenzoate + H+ + Pyruvate | cytosol | 4.1.3.38 | WP_042271919.1 or WP_042275189.1 | -
Dihydropteroate synthase | 4-Aminobenzoate + 6-hydroxymethyl-dihydropterin pyrophosphate => Dihydropteroate + Diphosphate | cytosol | 2.5.1.15 | WP_042275183.1 | -
Dihydrofolate synthase | ATP + Dihydropteroate + L-Glutamate => ADP + 7,8-Dihydrofolate + H+ + Phosphate | cytosol | 6.3.2.17 | - | -
Dihydrofolate reductase | 7,8-Dihydrofolate + H+ + NADPH <=> NADP+ + 5,6,7,8-Tetrahydrofolate | cytosol | 1.5.1.3 | WP_042274821.1 | -
1-deoxy-D-xylulose 5-phosphate synthase | Glyceraldehyde 3-phosphate + H+ + Pyruvate => CO2 + 1-deoxy-D-xylulose 5-phosphate | cytosol | 2.2.1.7 | WP_042271885.1 | -
1-deoxy-D-xylulose reductoisomerase | 1-deoxy-D-xylulose 5-phosphate + H+ + NADPH => 2-C-methyl-D-erythritol 4-phosphate + NADP+ | cytosol | 1.1.1.267 | WP_042273570.1 | -
2-C-methyl-D-erythritol 4-phosphate cytidylyltransferase | 2-C-methyl-D-erythritol 4-phosphate + CTP + H+ => 4-(cytidine 5'-diphospho)-2-C-methyl-D-erythritol + Diphosphate | cytosol | 2.7.7.60 | WP_042278173.1 | -
4-(cytidine 5'-diphospho)-2-C-methyl-D-erythritol kinase | 4-(cytidine 5'-diphospho)-2-C-methyl-D-erythritol + ATP => 2-phospho-4-(cytidine 5'-diphospho)-2-C-methyl-D-erythritol + ADP + H+ | cytosol | 2.7.1.148 | WP_042277264.1 | -
2-C-methyl-D-erythritol 2,4-cyclodiphosphate synthase | 2-phospho-4-(cytidine 5'-diphospho)-2-C-methyl-D-erythritol => 2-C-methyl-D-erythritol 2,4-cyclodiphosphate + CMP | cytosol | 4.6.1.12 | WP_042278175.1 | -
2C-methyl-D-erythritol 2,4 cyclodiphosphate dehydratase | 2-C-methyl-D-erythritol 2,4-cyclodiphosphate + NADH => 1-hydroxy-2-methyl-2-(E)-butenyl 4-diphosphate + H2O + NAD+ | cytosol | - | WP_042273573.1 or WP_042274184.1 | -
1-hydroxy-2-methyl-2-(E)-butenyl 4-diphosphate reductase (dmpp) | H+ + 1-hydroxy-2-methyl-2-(E)-butenyl 4-diphosphate + NADH => Dimethylallyl diphosphate + H2O + NAD+ | cytosol | 1.17.1.2 | WP_042273997.1 | -
Dimethylallyltranstransferase | Dimethylallyl diphosphate + Isopentenyl diphosphate => Geranyl diphosphate + Diphosphate | cytosol | 2.5.1.1 | WP_042271879.1 | -
Geranyltranstransferase | Geranyl diphosphate + Isopentenyl diphosphate => Farnesyl diphosphate + Diphosphate | cytosol | 2.5.1.10 | WP_042271879.1 | -
Octaprenyl pyrophosphate synthase | Farnesyl diphosphate + 5 Isopentenyl diphosphate => All-trans-Octaprenyl diphosphate + 5 Diphosphate | cytosol | 2.5.1.90 | - | -
1,4-dihydroxy-2-naphthoate octaprenyltransferase | 1,4-Dihydroxy-2-naphthoate + All-trans-Octaprenyl diphosphate => 2-Demethylmenaquinone 8 + CO2 + H+ + Diphosphate | cytosol | - | WP_042275852.1 or WP_042275876.1 | -
S-adenosylmethione:2-demethylmenaquinone methyltransferase | 2-Demethylmenaquinone 8 + S-Adenosyl-L-methionine => S-Adenosyl-L-homocysteine + H+ + Menaquinone 8 | cytosol | - | - | -
Undecaprenyl diphosphate synthase | Farnesyl diphosphate + 8 Isopentenyl diphosphate => 8 Diphosphate + Undecaprenyl diphosphate | cytosol | 2.5.1, 2.5.1.31, 2.5.1. | WP_042271363.1 or WP_042273567.1 | -
Isopentenyl-diphosphate D-isomerase | Isopentenyl diphosphate <=> Dimethylallyl diphosphate | cytosol | 5.3.3.2 | WP_042273417.1 | -
1-hydroxy-2-methyl-2-(E)-butenyl 4-diphosphate reductase (ipdp) | H+ + 1-hydroxy-2-methyl-2-(E)-butenyl 4-diphosphate + NADH => H2O + Isopentenyl diphosphate + NAD+ | cytosol | 1.17.1.2 | WP_042273997.1 | -
Thiazole phosphate synthesis | ATP + L-Cysteine + 1-deoxy-D-xylulose 5-phosphate + L-Tyrosine => 4-Methyl-5-(2-phosphoethyl)-thiazole + L-Alanine + AMP + CO2 + H+ + H2O + Diphosphate + 4-Hydroxy-benzyl alcohol | cytosol | - | WP_042275082.1 or (WP_042275658.1 and WP_042276893.1) | -
Thiamine-phosphate diphosphorylase | 2-Methyl-4-amino-5-hydroxymethylpyrimidine diphosphate + 4-Methyl-5-(2-phosphoethyl)-thiazole + H+ => Diphosphate + Thiamin monophosphate | cytosol | 2.5.1.3 | WP_042275081.1 | -
Thiamine-phosphate kinase | ATP + Thiamin monophosphate => ADP + Thiamine diphosphate | cytosol | 2.7.4.16 | - | -
Acidphosphatase | 2 H2O + Thiamine diphosphate => H+ + 2 Phosphate + Thiamin | cytosol | 3.1.3.2 | - | -
Thiamine kinase | ATP + Thiamin => ADP + H+ + Thiamin monophosphate | cytosol | 2.7.1.89 | WP_042278152.1 | -
Thiazole phosphate synthesis | ATP + Dehydroglycine + 1-deoxy-D-xylulose 5-phosphate + H+ + IscS with bound sulfur + NADPH => 4-Methyl-5-(2-phosphoethyl)-thiazole + AMP + CO2 + 2 H2O + IscS sulfur acceptor protein + NADP+ + Diphosphate | cytosol | - | - | -
ISC Cysteine desulfuration | L-Cysteine + IscS sulfur acceptor protein => L-Alanine + IscS with bound sulfur | cytosol | - | WP_042272099.1 | -
ISC [2Fe-2S] regeneration | [2Fe-1S] desulfurated iron-sulfur cluster + IscS with bound sulfur + IscU scaffold protein => 4 H+ + IscS sulfur acceptor protein + IscU with bound [2Fe-2S] cluster | cytosol | - | WP_042272099.1 and WP_081712132.1 | -
ISC [2Fe-2S] Transfer | 4 H+ + IscU with bound [2Fe-2S] cluster => [2Fe-2S] iron-sulfur cluster + IscU scaffold protein | cytosol | - | WP_042272099.1 and WP_081712132.1 | -
Biotin synthase | [2Fe-2S] iron-sulfur cluster + S-Adenosyl-L-methionine + Dethiobiotin => [2Fe-1S] desulfurated iron-sulfur cluster + Biotin + 5'-Deoxyadenosine + H+ + L-Methionine | cytosol | - | WP_042277736.1 | -
Biotin synthase | Dethiobiotin + 2 Sulfur <=> Biotin + Hydrogen sulfide | cytosol | 2.8.1.6 | WP_042273510.1 | -
5'-deoxyadenosine nuclosidase | 5'-Deoxyadenosine + H2O => 5'-deoxyribose + Adenine | cytosol | - | - | -
Glutamyl-tRNA synthetase | ATP + L-Glutamate + TRNA (Glu) => AMP + L-Glutamyl-tRNA(Glu) + Diphosphate | cytosol | 6.1.1.24 | WP_042278178.1 | -
Glutamyl-tRNA reductase | L-Glutamyl-tRNA(Glu) + H+ + NADPH => L-Glutamate 1-semialdehyde + NADP+ + TRNA (Glu) | cytosol | 1.2.1.70 | WP_042278364.1 | -
Glutamate-1-semialdehyde aminotransferase | L-Glutamate 1-semialdehyde <=> 5-Amino-4-oxopentanoate | cytosol | 5.4.3.8 | WP_042278362.1 | -
Porphobilinogen synthase | 2 5-Amino-4-oxopentanoate => H+ + 2 H2O + Porphobilinogen | cytosol | 4.2.1.24 | WP_042278322.1 | -
Hydroxymethylbilane synthase | H2O + 4 Porphobilinogen => Hydroxymethylbilane + 4 Ammonium | cytosol | 4.3.1.8 | WP_042278326.1 | -
Uroporphyrinogen-III synthase | Hydroxymethylbilane => H2O + Uroporphyrinogen III | cytosol | 4.2.1.75 | WP_042278324.1 | -
Uroporphyrinogen methyltransferase | 2 S-Adenosyl-L-methionine + Uroporphyrinogen III => 2 S-Adenosyl-L-homocysteine + Dihydrosirohydrochlorin + H+ | cytosol | 2.1.1.107 | WP_042278324.1 | -
Sirohydrochlorin dehydrogenase (NAD) | Dihydrosirohydrochlorin + NAD+ => H+ + NADH + Sirohydrochlorin | cytosol | 1.3.1.76 | WP_042278319.1 | -
Sirohydrochlorin ferrochelatase | Fe2+ + Sirohydrochlorin => 3 H+ + Siroheme | cytosol | 4.99.1.4 | WP_042278319.1 | -
4-amino-2-methyl-5-phosphomethylpyrimidine synthetase | 5-amino-1-(5-phospho-D-ribosyl)imidazole + H2O + NAD+ => 4-Amino-2-methyl-5-phosphomethylpyrimidine + 2 Formate + 3 H+ + NADH | cytosol | - | WP_042275086.1 | -
Phosphomethylpyrimidine kinase | 4-Amino-2-methyl-5-phosphomethylpyrimidine + ATP => 2-Methyl-4-amino-5-hydroxymethylpyrimidine diphosphate + ADP | cytosol | 2.7.4.7 | WP_042272979.1 or WP_042273642.1 | -
3,4-Dihydroxy-2-butanone-4-phosphate synthase | D-Ribulose 5-phosphate => 3,4-dihydroxy-2-butanone 4-phosphate + Formate + H+ | cytosol | 4.1.99.12 | WP_042273679.1 | -
Riboflavin synthase | 4-(1-D-Ribitylamino)-5-aminouracil + 3,4-dihydroxy-2-butanone 4-phosphate => 6,7-Dimethyl-8-(1-D-ribityl)lumazine + 2 H2O + Phosphate | cytosol | 2.5.1.78 | WP_042273681.1 or (WP_042273678.1 and WP_042273681.1) | -
Riboflavin synthase | 2 6,7-Dimethyl-8-(1-D-ribityl)lumazine => 4-(1-D-Ribitylamino)-5-aminouracil + Riboflavin | cytosol | 2.5.1.9 | WP_042273678.1 and WP_042273681.1 | -
Riboflavin kinase | ATP + Riboflavin => ADP + FMN + H+ | cytosol | 2.7.1.26 | WP_042272868.1 | -
FMN adenylyltransferase | ATP + FMN + H+ => FAD + Diphosphate | cytosol | 2.7.7.2 | WP_042272868.1 | -
Glutathione oxidoreductase | Oxidized glutathione + H+ + NADPH <=> 2 Reduced glutathione + NADP+ | cytosol | 1.8.1.7 | - | -
GTP cyclohydrolase I | GTP + H2O => 2-Amino-4-hydroxy-6-(erythro-1,2,3-trihydroxypropyl)dihydropteridine triphosphate + Formate + H+ | cytosol | 3.5.4.16 | WP_042275184.1 | -
Dihydroneopterin triphosphate pyrophosphatase | 2-Amino-4-hydroxy-6-(erythro-1,2,3-trihydroxypropyl)dihydropteridine triphosphate + H2O => Dihydroneopterin monophosphate + H+ + Diphosphate | cytosol | 3.6.1.67 | WP_042273426.1 or WP_042275100.1 | -
Dihydroneopterin monophosphate dephosphorylase | Dihydroneopterin monophosphate + H2O => Dihydroneopterin + Phosphate | cytosol | 3.6.1.- | WP_042275100.1 | -
Dihydroneopterin aldolase reversible | Dihydroneopterin <=> 6-hydroxymethyl dihydropterin + Glycolaldehyde | cytosol | 4.1.2.25 | WP_042275181.1 or WP_042275412.1 | -
6-hydroxymethyl-dihydropterin pyrophosphokinase | 6-hydroxymethyl dihydropterin + ATP => 6-hydroxymethyl-dihydropterin pyrophosphate + AMP + H+ | cytosol | 2.7.6.3 | WP_042275179.1 | -
GTP cyclohydrolase II (25drapp) | GTP + 3 H2O => 2,5-Diamino-6-(ribosylamino)-4-(3H)-pyrimidinone 5'-phosphate + Formate + 2 H+ + Diphosphate | cytosol | 3.5.4.25 | WP_042273679.1 | -
Diaminohydroxyphosphoribosylaminopryrimidine deaminase (25drapp) | 2,5-Diamino-6-(ribosylamino)-4-(3H)-pyrimidinone 5'-phosphate + H+ + H2O => 5-Amino-6-(5'-phosphoribosylamino)uracil + Ammonium | cytosol | 3.5.4.26 | - | -
5-amino-6-(5-phosphoribosylamino)uracil reductase | 5-Amino-6-(5'-phosphoribosylamino)uracil + H+ + NADPH => 5-Amino-6-(5'-phosphoribitylamino)uracil + NADP+ | cytosol | 1.1.1.193 | WP_042273676.1 | -
Pyrimidine phosphatase | 5-Amino-6-(5'-phosphoribitylamino)uracil + H2O => 4-(1-D-Ribitylamino)-5-aminouracil + Phosphate | cytosol | 3.1.3.- | - | -
GTP diphosphokinase | ATP + GTP => AMP + Guanosine 3'-diphosphate 5'-triphosphate + H+ | cytosol | 2.7.6.5 | WP_042276757.1 or WP_042277163.1 | -
Guanosine 3'-diphosphate 5'-triphosphate 3'-diphosphatase | Guanosine 3'-diphosphate 5'-triphosphate + H2O => GTP + Diphosphate | cytosol | 3.1.7.2 | - | -
Hydroxymethylpyrimidine kinase (ATP) | 4-Amino-5-hydroxymethyl-2-methylpyrimidine + ATP => 4-Amino-2-methyl-5-phosphomethylpyrimidine + ADP + H+ | cytosol | 2.7.1.49 | WP_042272979.1 or WP_042273642.1 | -
NAD diphosphatase | H2O + NAD+ => AMP + 2 H+ + NMN | cytosol | 3.6.1.9 | WP_052356850.1 | -
NAD kinase | ATP + NAD+ => ADP + H+ + NADP+ | cytosol | 2.7.1.23 | WP_042275834.1 | -
NAD synthase (nh3) | ATP + Deamino-NAD+ + Ammonium => AMP + H+ + NAD+ + Diphosphate | cytosol | 6.3.1.5 | WP_042276803.1 | -
Nicotinamidase | H2O + Nicotinamide => Nicotinate + Ammonium | cytosol | 3.5.1.19 | WP_042273006.1 | -
Naphthoate synthase | O-Succinylbenzoyl-CoA => CoA + 1,4-Dihydroxy-2-naphthoate | cytosol | 4.1.3.36 | - | -
Pantothenate kinase | ATP + (R)-Pantothenate => D-4'-Phosphopantothenate + ADP + H+ | cytosol | 2.7.1.33 | WP_042271926.1 or WP_042277235.1 | -
Phosphopantothenate-cysteine ligase | D-4'-Phosphopantothenate + CTP + L-Cysteine => N-((R)-4-Phosphopantothenoyl)-L-cysteine + CMP + H+ + Diphosphate | cytosol | 6.3.2.5 | WP_042271729.1 | -
Phosphopantothenoylcysteine decarboxylase | N-((R)-4-Phosphopantothenoyl)-L-cysteine + H+ => CO2 + Pantetheine 4'-phosphate | cytosol | 4.1.1.36 | WP_042271729.1 | -
Pantetheine-phosphate adenylyltransferase | ATP + H+ + Pantetheine 4'-phosphate => Dephospho-CoA + Diphosphate | cytosol | 2.7.7.3 | WP_042271793.1 | -
Dephospho-CoA kinase | ATP + Dephospho-CoA => ADP + CoA + H+ | cytosol | 2.7.1.24 | WP_042275745.1 | -
Ribosylnicotinamide kinase | ATP + N Ribosylnicotinamide C11H15N2O5 => ADP + H+ + NMN | cytosol | 2.7.1.22 | WP_081712269.1 | -
Tyrosine lyase | S-Adenosyl-L-methionine + NADPH + L-Tyrosine => P-Cresol + 5'-Deoxyadenosine + Dehydroglycine + H+ + L-Methionine + NADP+ | cytosol | 4.1.99.19 | WP_042275082.1 | -
Pyridoxine 5-phosphate phosphatase | H2O + Pyridoxine 5'-phosphate => Phosphate + Pyridoxine | cytosol | 3.1.3.74 | WP_042275322.1 | -
Pyridoxine kinase | ATP + Pyridoxine => ADP + H+ + Pyridoxine 5'-phosphate | cytosol | 2.7.1.35 | - | -

Genes: WP_042277992.1, WP_042271919.1, WP_042275189.1, WP_042275190.1, WP_042275192.1, WP_042275086.1, WP_042273676.1, WP_042273510.1, WP_042277736.1, WP_042277264.1, WP_042273679.1, WP_042274821.1, WP_042275852.1, WP_042275876.1, WP_042275181.1, WP_042275412.1, WP_042275183.1, WP_042271879.1, WP_042273997.1, WP_042275100.1, WP_042273426.1, WP_042275745.1, WP_042273570.1, WP_042271885.1, WP_042272868.1, WP_042278362.1, WP_042278364.1, WP_042278178.1, WP_042275184.1, WP_042276757.1, WP_042277163.1, WP_042278326.1, WP_042272979.1, WP_042273642.1, WP_042275179.1, WP_042272099.1, WP_081712132.1, WP_042273417.1, WP_042273573.1, WP_042274184.1, WP_042278175.1, WP_042278173.1, WP_052356850.1, WP_042275834.1, WP_042276803.1, WP_042273006.1, WP_042275322.1, WP_042271926.1, WP_042277235.1, WP_042278322.1, WP_042271729.1, WP_042271793.1, WP_042273681.1, WP_042273678.1, WP_081712269.1, WP_042278319.1, WP_042275082.1, WP_042275658.1, WP_042276893.1, WP_042278152.1, WP_042275081.1, WP_042271363.1, WP_042273567.1, WP_042278324.1